Nucleotide Salvage Pathway in an organism or community that the file does not name
Subsystem of iECO111_1330 (pascalaldo/bigg_models_data), a genome-scale metabolic model of an organism or community that the file does not name. It holds 141 reactions and 79 genes.
The model file names no subsystems; reactions are grouped by the subsystem or pathway that their identifiers have in BiGG, VMH, KEGG or MetaCyc, so a group may be only a fragment of its pathway.

1. 2',3'-cyclic-nucleotide phosphodiesterase (UMP) (periplasm) (23PDE2pp), EC 3.1.4.16
   2',3'-Cyclic UMP + H2O → 3'-UMP + H+  (periplasm)
   Genes: ECO111_5100

2. 3'-nucleotidase (UMP) (periplasm) (3NTD2pp), EC 3.1.3.6
   3'-UMP + H2O → Phosphate + Uridine  (periplasm)
   Genes: ECO111_5100

3. 2',3'-cyclic-nucleotide phosphodiesterase (CMP) (periplasm) (23PDE4pp), EC 3.1.4.16
   2',3'-Cyclic CMP + H2O → 3'-cmp + H+  (periplasm)
   Genes: ECO111_5100

4. 3'-nucleotidase (CMP) (periplasm) (3NTD4pp), EC 3.1.3.6
   3'-cmp + H2O → Cytidine + Phosphate  (periplasm)
   Genes: ECO111_5100

5. 2',3'-cyclic-nucleotide phosphodiesterase (AMP) (periplasm) (23PDE7pp), EC 3.1.4.16
   2',3'-Cyclic AMP + H2O → 3'-AMP + H+  (periplasm)
   Genes: ECO111_5100

6. 3'-nucleotidase (AMP) (periplasm) (3NTD7pp), EC 3.1.3.6
   3'-AMP + H2O → Adenosine + Phosphate  (periplasm)
   Genes: ECO111_5100

7. 2',3'-cyclic-nucleotide phosphodiesterase (GMP) (periplasm) (23PDE9pp), EC 3.1.4.16
   2',3'-Cyclic GMP + H2O → 3'-GMP + H+  (periplasm)
   Genes: ECO111_5100

8. 3'-nucleotidase (GMP) (periplasm) (3NTD9pp), EC 3.1.3.6
   3'-GMP + H2O → Guanosine + Phosphate  (periplasm)
   Genes: ECO111_5100

9. adenylate kinase (ADK1), EC 2.7.4.3
   AMP + ATP ⇌ 2 ADP  (cytosol)
   Genes: ECO111_0509

10. adentylate kinase (GTP) (ADK3), EC 2.7.4.10, 2.7.4.4
   AMP + GTP ⇌ ADP + GDP  (cytosol)
   Genes: ECO111_0509

11. adenylate cyclase (ADNCYC), EC 4.6.1.1
   ATP → cAMP + Diphosphate  (cytosol)
   Genes: ECO111_4629

12. 3',5'-cyclic-nucleotide phosphodiesterase (PDE1), EC 3.1.4.17, 3.1.4.53
   cAMP + H2O → AMP + H+  (cytosol)
   Genes: ECO111_1879

13. ADPribose diphosphatase (ADPRDP), EC 3.6.1.13
   ADPribose + H2O → AMP + 2 H+ + alpha-D-Ribose 5-phosphate  (cytosol)
   Genes: ECO111_4206 or ECO111_3857

14. AMP nucleosidase (AMPN), EC 3.2.2.4
   AMP + H2O → Adenine + alpha-D-Ribose 5-phosphate  (cytosol)
   Genes: ECO111_2630

15. adenine deaminase (ADD), EC 3.5.4.2
   Adenine + H2O + H+ → Hypoxanthine + Ammonium  (cytosol)
   Genes: ade

16. hypoxanthine dehydrogenase (HXAND), EC 1.17.1.4
   H2O + Hypoxanthine + NAD+ → H+ + NADH + Xanthine  (cytosol)
   Genes: ECO111_3604 and ECO111_3605 and ECO111_3606

17. purine-nucleoside phosphorylase (Xanthosine) (PUNP7), EC 2.4.2.-, 2.4.2.1
   Phosphate + Xanthosine ⇌ alpha-D-Ribose 1-phosphate + Xanthine  (cytosol)
   Genes: ECO111_3136

18. purine-nucleoside phosphorylase (Adenosine) (PUNP1), EC 2.4.2.1
   Adenosine + Phosphate ⇌ Adenine + alpha-D-Ribose 1-phosphate  (cytosol)
   Genes: ECO111_5244

19. adenine phosphoribosyltransferase (ADPT), EC 2.4.2.7, 2.4.2.8
   Adenine + 5-Phospho-alpha-D-ribose 1-diphosphate → AMP + Diphosphate  (cytosol)
   Genes: ECO111_0504

20. purine-nucleoside phosphorylase (Deoxyadenosine) (PUNP2), EC 2.4.2.1
   Deoxyadenosine + Phosphate ⇌ 2-Deoxy-D-ribose 1-phosphate + Adenine  (cytosol)
   Genes: ECO111_5244

21. deoxyuridine phosphorylase (DURIPP), EC 2.4.2.1, 2.4.2.2, 2.4.2.3
   Deoxyuridine + Phosphate ⇌ 2-Deoxy-D-ribose 1-phosphate + Uracil  (cytosol)
   Genes: deoA or ECO111_5244

22. purine-nucleoside phosphorylase (Deoxyguanosine) (PUNP4), EC 2.4.2.1, 2.4.2.4
   Deoxyguanosine + Phosphate ⇌ 2-Deoxy-D-ribose 1-phosphate + Guanine  (cytosol)
   Genes: ECO111_3136 or ECO111_5244

23. purine-nucleoside phosphorylase (Deoxyinosine) (PUNP6), EC 2.4.2.1, 2.4.2.4
   Deoxyinosine + Phosphate ⇌ 2-Deoxy-D-ribose 1-phosphate + Hypoxanthine  (cytosol)
   Genes: ECO111_3136 or ECO111_5244

24. thymidine phosphorylase (TMDPP), EC 2.4.2.2, 2.4.2.4
   Phosphate + Thymidine ⇌ 2-Deoxy-D-ribose 1-phosphate + Thymine  (cytosol)
   Genes: deoA

25. hypoxanthine phosphoribosyltransferase (Hypoxanthine) (HXPRT), EC 2.4.2.8
   Hypoxanthine + 5-Phospho-alpha-D-ribose 1-diphosphate → IMP + Diphosphate  (cytosol)
   Genes: ECO111_0300 or ECO111_0126

26. 5'-nucleotidase (IMP) (NTD11), EC 3.1.3.5, 3.1.3.99
   H2O + IMP → Inosine + Phosphate  (cytosol)
   Genes: ECO111_3468

27. Inosine hydrolase (INSH), EC 3.2.2.1, 3.2.2.2, 3.2.2.8
   H2O + Inosine → Hypoxanthine + D-Ribose  (cytosol)
   Genes: ECO111_0030

28. purine-nucleoside phosphorylase (Inosine) (PUNP5), EC 2.4.2.1, 2.4.2.15
   Inosine + Phosphate ⇌ Hypoxanthine + alpha-D-Ribose 1-phosphate  (cytosol)
   Genes: ECO111_3136 or ECO111_5244

29. purine-nucleoside phosphorylase (Guanosine) (PUNP3), EC 2.4.2.1, 2.4.2.15
   Guanosine + Phosphate ⇌ Guanine + alpha-D-Ribose 1-phosphate  (cytosol)
   Genes: ECO111_3136 or ECO111_5244

30. guanine deaminase (GUAD), EC 3.5.4.3
   Guanine + H2O + H+ → Ammonium + Xanthine  (cytosol)
   Genes: ECO111_3621

31. xanthine dehydrogenase (XAND), EC 1.17.1.4
   H2O + NAD+ + Xanthine → H+ + NADH + Urate  (cytosol)
   Genes: ECO111_3604 and ECO111_3605 and ECO111_3606

32. xanthine phosphoribosyltransferase (XPPT), EC 2.4.2.22, 2.4.2.8
   5-Phospho-alpha-D-ribose 1-diphosphate + Xanthine → Diphosphate + Xanthosine 5'-phosphate  (cytosol)
   Genes: ECO111_0300

33. 5'-nucleotidase (XMP) (NTD10), EC 3.1.3.5
   H2O + Xanthosine 5'-phosphate → Phosphate + Xanthosine  (cytosol)
   Genes: ECO111_3468

34. Xanthosine hydrolase (XTSNH), EC 3.2.2.1
   H2O + Xanthosine → D-Ribose + Xanthine  (cytosol)
   Genes: ECO111_0030

35. guanine phosphoribosyltransferase (GUAPRT), EC 2.4.2.22, 2.4.2.7, 2.4.2.8
   Guanine + 5-Phospho-alpha-D-ribose 1-diphosphate → GMP + Diphosphate  (cytosol)
   Genes: ECO111_0300 or ECO111_0126

36. guanylate kinase (GMP:ATP) (GK1), EC 2.7.4.8
   ATP + GMP ⇌ ADP + GDP  (cytosol)
   Genes: ECO111_4470

37. 5'-nucleotidase (GMP) (NTD9), EC 3.1.3.5
   GMP + H2O → Guanosine + Phosphate  (cytosol)
   Genes: ECO111_3468

38. guanosine kinase (GSNK), EC 2.7.1.73
   ATP + Guanosine → ADP + GMP + H+  (cytosol)
   Genes: ECO111_0512

39. pyrimidine-nucleoside phosphorylase (uracil) (PYNP2r), EC 2.4.2.2, 2.4.2.3
   Phosphate + Uridine ⇌ alpha-D-Ribose 1-phosphate + Uracil  (cytosol)
   Genes: ECO111_4659

40. dihydrouracil dehydrogenase (NAD) (DURADx), EC 1.3.1.1
   5,6-dihydrouracil + NAD+ ⇌ H+ + NADH + Uracil  (cytosol)
   Genes: ECO111_2864 and ECO111_2863

41. pyrimidine oxygenase (PYROX)
   H+ + NADH + O2 + Uracil → NAD+ + Ureidoacrylate peracid  (cytosol)
   Genes: ECO111_1201 and ECO111_1196

42. peroxyureidoacrylate hydrolase (URACPAH), EC 3.5.1.110
   H2O + Ureidoacrylate peracid → Carbamate + H+ + Peroxyaminoacrylate  (cytosol)
   Genes: ECO111_1200

43. carbamate deaminase (CBMD), EC 3.5.1.110, 4.2.1.104
   Carbamate + 2 H+ → CO2 + Ammonium  (cytosol)
   Genes: none (spontaneous)

44. peroxyaminoacrylate reductase (POAACR)
   NADH + Peroxyaminoacrylate → 3-Aminoacrylate + H2O + NAD+  (cytosol)
   Genes: ECO111_1199

45. 3-aminoacrylate hydrolase (3AMACHYD), EC 3.5.1.-
   3-Aminoacrylate + H2O + H+ → Malonate semialdehyde + Ammonium  (cytosol)
   Genes: ECO111_1198

46. malonic semialdehyde reductase (MSAR), EC 1.1.1.-, 1.1.1.298
   H+ + Malonate semialdehyde + NADPH → 3-Hydroxypropanoate + NADP+  (cytosol)
   Genes: ECO111_1197 or ECO111_1942

47. uracil phosphoribosyltransferase (UPPRT), EC 2.4.2.9
   5-Phospho-alpha-D-ribose 1-diphosphate + Uracil → Diphosphate + UMP  (cytosol)
   Genes: ECO111_3222

48. 5'-nucleotidase (UMP) (NTD2), EC 3.1.3.5
   H2O + UMP → Phosphate + Uridine  (cytosol)
   Genes: ECO111_3468 or ECO111_5233

49. uridine kinase (GTP:Uridine) (URIK2), EC 2.7.1.48
   GTP + Uridine → GDP + H+ + UMP  (cytosol)
   Genes: ECO111_2787

50. UMP kinase (UMPK), EC 2.7.4.14, 2.7.4.22, 2.7.4.4
   ATP + UMP ⇌ ADP + UDP  (cytosol)
   Genes: ECO111_0978 or ECO111_0172

51. insosine kinase (INSK), EC 2.7.1.73
   ATP + Inosine → ADP + H+ + IMP  (cytosol)
   Genes: ECO111_0512

52. Ap4A synthetase (AP4AS), EC 2.7.7
   2 ATP + H+ → P1,P4-Bis(5'-adenosyl) tetraphosphate + Diphosphate  (cytosol)
   Genes: ECO111_3628

53. Ap4A hydrolase (AP4AH), EC 3.6.1.41
   P1,P4-Bis(5'-adenosyl) tetraphosphate + H2O → 2 ADP + 2 H+  (cytosol)
   Genes: ECO111_0053

54. Ap5A hydrolase (AP5AH), EC 3.6.1.61
   P1,P5-Bis(5'-adenosyl) pentaphosphate + H2O → ADP + ATP + 2 H+  (cytosol)
   Genes: ECO111_0053

55. ATP amine hydrolysis (spontaneous) (ATPHs), EC 3.5.4.17, 3.5.4.18
   ATP + H2O + H+ → ITP + Ammonium  (cytosol)
   Genes: none (spontaneous)

56. adentylate kinase (ITP) (ADK4)
   AMP + ITP ⇌ ADP + IDP  (cytosol)
   Genes: ECO111_0509

57. nucleoside-triphosphatase (ITP) (NTP10), EC 3.6.1, 3.6.1.5
   H2O + ITP → H+ + IDP + Phosphate  (cytosol)
   Genes: ECO111_5050 or ECO111_5255

58. Nucleoside triphosphate pyrophosphorylase (itp) (NTPP9), EC 3.6.1.-, 3.6.1.8, 3.6.1.9
   H2O + ITP → H+ + IMP + Diphosphate  (cytosol)
   Genes: ECO111_3702

59. CMP nucleosidase (CMPN), EC 3.2.2.10
   CMP + H2O → Cytosine + alpha-D-Ribose 5-phosphate  (cytosol)

60. Cytosine deaminase (CSND), EC 3.5.4.1
   Cytosine + H2O + H+ → Ammonium + Uracil  (cytosol)
   Genes: ECO111_0374

61. cytidylate kinase (CMP) (CYTK1), EC 2.7.4.14, 2.7.4.25
   ATP + CMP ⇌ ADP + CDP  (cytosol)
   Genes: ECO111_0978

62. nucleoside-diphosphate kinase (ATP:CDP) (NDPK3), EC 2.7.4.6
   ATP + CDP ⇌ ADP + CTP  (cytosol)
   Genes: ECO111_3242 or ECO111_0509

63. nucleoside-triphosphatase (CTP) (NTP5), EC 3.6.1.15, 3.6.1.5
   CTP + H2O → CDP + H+ + Phosphate  (cytosol)
   Genes: ECO111_5050

64. ribonucleoside-diphosphate reductase (CDP) (RNDR3), EC 1.17.4.1
   CDP + Reduced thioredoxin → dCDP + H2O + Oxidized thioredoxin  (cytosol)
   Genes: ((ECO111_2986 and ECO111_2987) and ECO111_4606) or ((ECO111_2986 and ECO111_2987) and ECO111_3308)

65. cytidylate kinase (dCMP) (CYTK2), EC 2.7.4.13, 2.7.4.14, 2.7.4.25
   ATP + dCMP ⇌ ADP + dCDP  (cytosol)
   Genes: ECO111_0978

66. nucleoside-diphosphate kinase (ATP:dCDP) (NDPK7), EC 2.7.4.6
   ATP + dCDP ⇌ ADP + dCTP  (cytosol)
   Genes: ECO111_0509 or ECO111_3242

67. dCTP deaminase (DCTPD), EC 3.5.4.13
   dCTP + H2O + H+ → dUTP + Ammonium  (cytosol)
   Genes: ECO111_2786

68. dUTP diphosphatase (DUTPDP), EC 3.6.1.-, 3.6.1.23, 3.6.1.9
   dUTP + H2O → dUMP + H+ + Diphosphate  (cytosol)
   Genes: ECO111_4462 or ECO111_3000

69. 5'-nucleotidase (dUMP) (NTD1), EC 3.1.3.5, 3.1.3.89
   dUMP + H2O → Deoxyuridine + Phosphate  (cytosol)
   Genes: ECO111_3039 or ECO111_3468 or ECO111_5233

70. deoxyuridine kinase (ATP:Deoxyuridine) (DURIK1), EC 2.7.1.145, 2.7.1.21
   ATP + Deoxyuridine → ADP + dUMP + H+  (cytosol)
   Genes: ECO111_1566

71. thymidylate synthase (TMDS), EC 2.1.1.45
   dUMP + 5,10-Methylenetetrahydrofolate → 7,8-Dihydrofolate + dTMP  (cytosol)
   Genes: ECO111_3555

72. dTMP kinase (DTMPK), EC 2.7.4.12, 2.7.4.13, 2.7.4.9
   ATP + dTMP ⇌ ADP + dTDP  (cytosol)
   Genes: ECO111_1375

73. nucleoside-diphosphate kinase (ATP:dTDP) (NDPK4), EC 2.7.4.6
   ATP + dTDP ⇌ ADP + dTTP  (cytosol)
   Genes: ECO111_0509 or ECO111_3242

74. Nucleoside triphosphate pyrophosphorylase (dttp) (NTPP7), EC 3.6.1.19, 3.6.1.9
   dTTP + H2O → dTMP + H+ + Diphosphate  (cytosol)
   Genes: ECO111_3505 or ECO111_3000

75. 5'-nucleotidase (dTMP) (NTD5), EC 3.1.3.35, 3.1.3.5, 3.1.3.89
   dTMP + H2O → Phosphate + Thymidine  (cytosol)
   Genes: ECO111_3039 or ECO111_3468 or ECO111_5233

76. thymidine kinase (ATP:thymidine) (TMDK1), EC 2.7.1.145, 2.7.1.21
   ATP + Thymidine → ADP + dTMP + H+  (cytosol)
   Genes: ECO111_1566

77. uridylate kinase dUMP (URIDK2r), EC 2.7.4.13, 2.7.4.4, 2.7.4.9
   ATP + dUMP ⇌ ADP + dUDP  (cytosol)
   Genes: ECO111_0172

78. nucleoside-diphosphate kinase (ATP:dUDP) (NDPK6), EC 2.7.4.6
   ATP + dUDP ⇌ ADP + dUTP  (cytosol)
   Genes: ECO111_3242 or ECO111_0509

79. Nucleoside triphosphate pyrophosphorylase (dctp) (NTPP3), EC 3.6.1.12, 3.6.1.65, 3.6.1.9
   dCTP + H2O → dCMP + H+ + Diphosphate  (cytosol)
   Genes: ECO111_3505 or ECO111_3000 or ECO111_2270

80. 5'-nucleotidase (dCMP) (NTD3), EC 3.1.3.5, 3.1.3.89
   dCMP + H2O → Deoxycytidine + Phosphate  (cytosol)
   Genes: ECO111_3468 or ECO111_3039

81. deoxycytidine deaminase (DCYTD), EC 3.5.4.5
   Deoxycytidine + H2O + H+ → Deoxyuridine + Ammonium  (cytosol)
   Genes: ECO111_2860

82. ribonucleoside-diphosphate reductase (CDP) (glutaredoxin) (RNDR3b)
   CDP + glutaredoxin (reduced) → dCDP + glutaredoxin (oxidized) + H2O  (cytosol)
   Genes: (ECO111_0918 and (ECO111_3399 and ECO111_3400)) or (ECO111_4435 and (ECO111_3399 and ECO111_3400)) or (ECO111_2124 and (ECO111_3399 and ECO111_3400)) or (ECO111_1341 and (ECO111_3399 and ECO111_3400))

83. Nucleoside triphosphate pyrophosphorylase (ctp) (NTPP4), EC 3.6.1.65, 3.6.1.8, 3.6.1.9
   CTP + H2O → CMP + H+ + Diphosphate  (cytosol)
   Genes: ECO111_2270 or ECO111_3505

84. ribonucleoside-triphosphate reductase (CTP) (flavodoxin) (RNTR3c2)
   CTP + 2 Flavodoxin reduced + 2 H+ → dCTP + 2 flavodoxin semi oxidized + H2O  (cytosol)
   Genes: (ECO111_0704 and ECO111_4747 and ECO111_5123 and ECO111_5122) or (ECO111_3633 and ECO111_4747 and ECO111_5123 and ECO111_5122) or (ECO111_0704 and ECO111_5123) or (ECO111_3633 and ECO111_5123)

85. Gp4G hydrolase (GP4GH)
   P1,P4-Bis(5'-guanosyl) tetraphosphate + H2O → 2 GDP + 2 H+  (cytosol)
   Genes: ECO111_0053

86. GTP amine hydrolysis (spontaneous) (GTPHs)
   GTP + H2O + H+ → Ammonium + XTP  (cytosol)
   Genes: none (spontaneous)

87. nucleoside-triphosphatase (XTP) (NTP12), EC 3.6.1
   H2O + XTP → H+ + Phosphate + XDP  (cytosol)
   Genes: ECO111_5255

88. Nucleoside triphosphate pyrophosphorylase (xtp) (NTPP11), EC 3.6.1.-, 3.6.1.66
   H2O + XTP → H+ + Diphosphate + Xanthosine 5'-phosphate  (cytosol)
   Genes: ECO111_3702

89. guanylate cyclase (GUACYC), EC 4.6.1.1, 4.6.1.2
   GTP → 3',5'-Cyclic GMP + Diphosphate  (cytosol)

90. 3',5'-cyclic-nucleotide phosphodiesterase (PDE4), EC 3.1.4.17, 3.1.4.35
   3',5'-Cyclic GMP + H2O → GMP + H+  (cytosol)
   Genes: ECO111_1879

91. nucleoside-diphosphate kinase (ATP:GDP) (NDPK1), EC 2.7.4.6
   ATP + GDP ⇌ ADP + GTP  (cytosol)
   Genes: ECO111_0509 or ECO111_3242

92. nucleoside-diphosphate kinase (ATP:UDP) (NDPK2), EC 2.7.4.6
   ATP + UDP ⇌ ADP + UTP  (cytosol)
   Genes: ECO111_0509 or ECO111_3242

93. Nucleoside triphosphate pyrophosphorylase (utp) (NTPP8), EC 3.6.1.8, 3.6.1.9
   H2O + UTP → H+ + Diphosphate + UMP  (cytosol)
   Genes: ECO111_3505

94. ribonucleoside-triphosphate reductase (UTP) (flavodoxin) (RNTR4c2)
   2 Flavodoxin reduced + 2 H+ + UTP → dUTP + 2 flavodoxin semi oxidized + H2O  (cytosol)
   Genes: (ECO111_0704 and ECO111_4747 and ECO111_5123 and ECO111_5122) or (ECO111_3633 and ECO111_4747 and ECO111_5123 and ECO111_5122) or (ECO111_0704 and ECO111_5123) or (ECO111_3633 and ECO111_5123)

95. nicotinate-nucleotide adenylyltransferase (NNATr), EC 2.7.7.1, 2.7.7.18
   ATP + H+ + Nicotinate D-ribonucleotide ⇌ Deamino-NAD+ + Diphosphate  (cytosol)
   Genes: ECO111_0669

96. 5'-nucleotidase (XMP) (NTD10pp), EC 3.1.3.5
   H2O + Xanthosine 5'-phosphate → Phosphate + Xanthosine  (periplasm)
   Genes: ECO111_0515 or ECO111_4930

97. 5'-nucleotidase (IMP) (NTD11pp), EC 3.1.3.5, 3.1.3.99
   H2O + IMP → Inosine + Phosphate  (periplasm)
   Genes: ECO111_0515 or ECO111_4930

98. 5'-nucleotidase (dIMP) (periplasm) (NTD12pp)
   dIMP + H2O → Deoxyinosine + Phosphate  (periplasm)
   Genes: ECO111_0515 or ECO111_4930

99. 5'-nucleotidase (dUMP) (NTD1pp), EC 3.1.3.5, 3.1.3.89
   dUMP + H2O → Deoxyuridine + Phosphate  (periplasm)
   Genes: ECO111_0515 or ECO111_4930

100. 5'-nucleotidase (UMP) (NTD2pp), EC 3.1.3.5
   H2O + UMP → Phosphate + Uridine  (periplasm)
   Genes: ECO111_0515 or ECO111_4930

101. 5'-nucleotidase (dCMP) (NTD3pp), EC 3.1.3.5, 3.1.3.89
   dCMP + H2O → Deoxycytidine + Phosphate  (periplasm)
   Genes: ECO111_0515 or ECO111_4930

102. 5'-nucleotidase (CMP) (NTD4), EC 3.1.3.5, 3.1.3.91
   CMP + H2O → Cytidine + Phosphate  (cytosol)
   Genes: ECO111_3468

103. cytidine deaminase (CYTD), EC 3.5.4.5
   Cytidine + H2O + H+ → Ammonium + Uridine  (cytosol)
   Genes: ECO111_2860

104. cytidine kinase (GTP) (CYTDK2), EC 2.7.1.213, 2.7.1.48
   Cytidine + GTP → CMP + GDP + H+  (cytosol)
   Genes: ECO111_2787

105. 5'-nucleotidase (CMP) (NTD4pp), EC 3.1.3.5, 3.1.3.91
   CMP + H2O → Cytidine + Phosphate  (periplasm)
   Genes: ECO111_0515 or ECO111_4930

106. 5'-nucleotidase (dTMP) (NTD5pp), EC 3.1.3.35, 3.1.3.5, 3.1.3.89
   dTMP + H2O → Phosphate + Thymidine  (periplasm)
   Genes: ECO111_0515 or ECO111_4930

107. 5'-nucleotidase (dAMP) (NTD6pp), EC 3.1.3.5, 3.1.3.89
   dAMP + H2O → Deoxyadenosine + Phosphate  (periplasm)
   Genes: ECO111_0515 or ECO111_4930

108. 5'-nucleotidase (AMP) (NTD7), EC 3.1.3.5
   AMP + H2O → Adenosine + Phosphate  (cytosol)
   Genes: ECO111_3468

109. Adenosine deaminase (ADA), EC 3.5.4.4
   Adenosine + H2O + H+ → Inosine + Ammonium  (cytosol)
   Genes: ECO111_2092

110. adenosine kinase (ADNK1), EC 2.7.1.20, 2.7.1.74
   Adenosine + ATP → ADP + AMP + H+  (cytosol)
   Genes: ECO111_0509

111. 5'-nucleotidase (AMP) (NTD7pp), EC 3.1.3.5
   AMP + H2O → Adenosine + Phosphate  (periplasm)
   Genes: ECO111_0515 or ECO111_4930

112. 5'-nucleotidase (dGMP) (NTD8pp), EC 3.1.3.5, 3.1.3.89
   dGMP + H2O → Deoxyguanosine + Phosphate  (periplasm)
   Genes: ECO111_0515 or ECO111_4930

113. 5'-nucleotidase (GMP) (NTD9pp), EC 3.1.3.5
   GMP + H2O → Guanosine + Phosphate  (periplasm)
   Genes: ECO111_0515 or ECO111_4930

114. nucleoside-triphosphatase (GTP) (NTP3), EC 3.6.1.15, 3.6.1.5, 3.6.5.1
   GTP + H2O → GDP + H+ + Phosphate  (cytosol)
   Genes: ECO111_5050

115. nucleoside-triphosphatase (GTP) (periplasm) (NTP3pp), EC 3.6.1.15, 3.6.1.5, 3.6.5.1
   GTP + H2O → GDP + H+ + Phosphate  (periplasm)
   Genes: ECO111_1091

116. Nucleoside triphosphate pyrophosphorylase (gtp) (NTPP2), EC 3.6.1.-, 3.6.1.8, 3.6.1.9
   GTP + H2O → GMP + H+ + Diphosphate  (cytosol)
   Genes: ECO111_0102 or ECO111_3505

117. Nucleoside triphosphate pyrophosphorylase (atp) (NTPP6), EC 3.6.1.8, 3.6.1.9
   ATP + H2O → AMP + H+ + Diphosphate  (cytosol)
   Genes: ECO111_3505

118. Nucleoside triphosphate tripolyhydrolase (NTPTP2)
   GTP + H2O → Guanosine + Inorganic triphosphate  (cytosol)
   Genes: ECO111_0162

119. ribonucleoside-diphosphate reductase (ADP) (RNDR1), EC 1.17.4.1
   ADP + Reduced thioredoxin → dADP + H2O + Oxidized thioredoxin  (cytosol)
   Genes: ((ECO111_2986 and ECO111_2987) and ECO111_3308) or ((ECO111_2986 and ECO111_2987) and ECO111_4606)

120. deoxyadenylate kinase (DADK), EC 2.7.4.11, 2.7.4.13, 2.7.4.3
   ATP + dAMP ⇌ ADP + dADP  (cytosol)
   Genes: ECO111_0509

121. nucleoside-diphosphate kinase (ATP:dADP) (NDPK8), EC 2.7.4.6
   ATP + dADP ⇌ ADP + dATP  (cytosol)
   Genes: ECO111_0509 or ECO111_3242

122. dATP amine hydrolysis (spontaneous) (DATPHs)
   dATP + H2O + H+ → dITP + Ammonium  (cytosol)
   Genes: none (spontaneous)

123. nucleoside-triphosphatase (dITP) (NTP11)
   dITP + H2O → dIDP + H+ + Phosphate  (cytosol)
   Genes: ECO111_5255

124. Nucleoside triphosphate pyrophosphorylase (ditp) (NTPP10), EC 3.6.1.-, 3.6.1.66
   dITP + H2O → dIMP + H+ + Diphosphate  (cytosol)
   Genes: ECO111_3702

125. 5'-nucleotidase (dIMP) (NTD12)
   dIMP + H2O → Deoxyinosine + Phosphate  (cytosol)
   Genes: ECO111_3039 or ECO111_3468

126. Nucleoside triphosphate pyrophosphorylase (datp) (NTPP5), EC 3.6.1.19, 3.6.1.9
   dATP + H2O → dAMP + H+ + Diphosphate  (cytosol)
   Genes: ECO111_3505 or ECO111_2387

127. 5'-nucleotidase (dAMP) (NTD6), EC 3.1.3.5, 3.1.3.89
   dAMP + H2O → Deoxyadenosine + Phosphate  (cytosol)
   Genes: ECO111_3039 or ECO111_3468

128. Deoxyadenosine deaminase (DADA), EC 3.5.4.4
   Deoxyadenosine + H2O + H+ → Deoxyinosine + Ammonium  (cytosol)
   Genes: ECO111_2092

129. ribonucleoside-diphosphate reductase (ADP) (glutaredoxin) (RNDR1b)
   ADP + glutaredoxin (reduced) → dADP + glutaredoxin (oxidized) + H2O  (cytosol)
   Genes: (ECO111_1341 and (ECO111_3399 and ECO111_3400)) or (ECO111_4435 and (ECO111_3399 and ECO111_3400)) or (ECO111_2124 and (ECO111_3399 and ECO111_3400)) or (ECO111_0918 and (ECO111_3399 and ECO111_3400))

130. ribonucleoside-diphosphate reductase (GDP) (RNDR2), EC 1.17.4.1
   GDP + Reduced thioredoxin → dGDP + H2O + Oxidized thioredoxin  (cytosol)
   Genes: ((ECO111_2986 and ECO111_2987) and ECO111_4606) or ((ECO111_2986 and ECO111_2987) and ECO111_3308)

131. deoxyguanylate kinase (dGMP:ATP) (DGK1), EC 2.7.4.12, 2.7.4.13, 2.7.4.8
   ATP + dGMP ⇌ ADP + dGDP  (cytosol)
   Genes: ECO111_4470

132. nucleoside-diphosphate kinase (ATP:dGDP) (NDPK5), EC 2.7.4.6
   ATP + dGDP ⇌ ADP + dGTP  (cytosol)
   Genes: ECO111_0509 or ECO111_3242

133. Nucleoside triphosphate pyrophosphorylase (dgtp) (NTPP1), EC 3.6.1.-, 3.6.1.19, 3.6.1.9
   dGTP + H2O → dGMP + H+ + Diphosphate  (cytosol)
   Genes: ECO111_0102 or ECO111_3505

134. 5'-nucleotidase (dGMP) (NTD8), EC 3.1.3.5, 3.1.3.89
   dGMP + H2O → Deoxyguanosine + Phosphate  (cytosol)
   Genes: ECO111_3039 or ECO111_3468

135. Nucleoside triphosphate tripolyhydrolase (NTPTP1), EC 3.1.5.1
   dGTP + H2O → Deoxyguanosine + Inorganic triphosphate  (cytosol)
   Genes: ECO111_0162

136. ribonucleoside-diphosphate reductase (GDP) (glutaredoxin) (RNDR2b)
   GDP + glutaredoxin (reduced) → dGDP + glutaredoxin (oxidized) + H2O  (cytosol)
   Genes: (ECO111_0918 and (ECO111_3399 and ECO111_3400)) or (ECO111_4435 and (ECO111_3399 and ECO111_3400)) or (ECO111_1341 and (ECO111_3399 and ECO111_3400)) or (ECO111_2124 and (ECO111_3399 and ECO111_3400))

137. ribonucleoside-diphosphate reductase (UDP) (RNDR4), EC 1.17.4.1
   Reduced thioredoxin + UDP → dUDP + H2O + Oxidized thioredoxin  (cytosol)
   Genes: ((ECO111_2986 and ECO111_2987) and ECO111_4606) or ((ECO111_2986 and ECO111_2987) and ECO111_3308)

138. ribonucleoside-diphosphate reductase (UDP) (glutaredoxin) (RNDR4b)
   glutaredoxin (reduced) + UDP → dUDP + glutaredoxin (oxidized) + H2O  (cytosol)
   Genes: (ECO111_0918 and (ECO111_3399 and ECO111_3400)) or (ECO111_1341 and (ECO111_3399 and ECO111_3400)) or (ECO111_4435 and (ECO111_3399 and ECO111_3400)) or (ECO111_2124 and (ECO111_3399 and ECO111_3400))

139. ribonucleoside-triphosphate reductase (ATP) (flavodoxin) (RNTR1c2)
   ATP + 2 Flavodoxin reduced + 2 H+ → dATP + 2 flavodoxin semi oxidized + H2O  (cytosol)
   Genes: (ECO111_0704 and ECO111_4747 and ECO111_5123 and ECO111_5122) or (ECO111_3633 and ECO111_4747 and ECO111_5123 and ECO111_5122) or (ECO111_0704 and ECO111_5123) or (ECO111_3633 and ECO111_5123)

140. ribonucleoside-triphosphate reductase (GTP) (flavodoxin) (RNTR2c2)
   2 Flavodoxin reduced + GTP + 2 H+ → dGTP + 2 flavodoxin semi oxidized + H2O  (cytosol)
   Genes: (ECO111_0704 and ECO111_4747 and ECO111_5123 and ECO111_5122) or (ECO111_3633 and ECO111_4747 and ECO111_5123 and ECO111_5122) or (ECO111_0704 and ECO111_5123) or (ECO111_3633 and ECO111_5123)

141. diguanylate cyclase (DGUNC)
   2 GTP → cdigmp + 2 Diphosphate  (cytosol)
   Genes: ECO111_1911 or ECO111_1910